One subsystem of 1120942.4 (emmamglass/ProbioticsAndWomensHealth), a genome-scale metabolic model of Schaalia georgiae DSM 6843: 3 reactions and 3 genes.
The model file names no subsystems; reactions are grouped by the subsystem or pathway that their identifiers have in BiGG, VMH, KEGG or MetaCyc, so a group may be only a fragment of its pathway.
Identifiers like afl:Aflv_2532 are KEGG genes, often of other species, which seem to stand in for this genome's matching genes.

reaction | equation | compartment | EC | gene rule | PMID
1-(5-Phosphoribosyl)-5-[(5-Phosphoribosylamino)Methylideneamino]Imidazole-4-Carboxamide Ketol-Isomerase | phosphoribosylformiminoaicar-phosphate <-> phosphoribulosylformimino-AICAR-phosphate | cytosol | 5.3.1.16 | afl:Aflv_2532 | -
GLUTAMIDOTRANS-RXN | phosphoribulosylformimino-AICAR-phosphate + L-Glutamine -> D-erythro-imidazol-glycerol-phosphate + L-Glutamate + H+ + AICAR | cytosol | 2.4.2.-, 4.1.3.-, 4.3.2.10 | rsy:RSUY_05230 | -
5-Amino-2-oxopentanoate:2-oxoglutarate aminotransferase | imidazole acetol-phosphate + L-Glutamate <-> L-histidinol-phosphate + 2-Oxoglutarate | cytosol | 2.6.1.9 | soo:FBF35_09975 | -

Subsystem: Histidine metabolism